574093.3 (emmamglass/PATHGENN): Fatty acid biosynthesis
Organism: Streptococcus pneumoniae AP200
36 reactions and 13 genes.
The model file names no subsystems; reactions are grouped by the subsystem or pathway that their identifiers have in BiGG, VMH, KEGG or MetaCyc, so a group may be only a fragment of its pathway.
Identifiers like spn:SP_0425 are KEGG genes, often of other species, which seem to stand in for this genome's matching genes.

- ATP + Acetyl-CoA + H2CO3 => Malonyl-CoA + ADP + Phosphate + H+ in the cytosol. ACCOACr (EC 6.4.1.2), encoded by spn:SP_0425 or spx:SPG_0389 or spn:SP_0427 or spn:SP_0426.
- H+ + Malonyl-CoA + ACP <=> CoA + Malonyl-acyl-carrierprotein- in the cytosol. FabD (EC 2.3.1.39, 2.3.1.85, 2.3.1.86), encoded by spn:SP_0420.
- Butyryl-ACP + Malonyl-acyl-carrierprotein- <=> 3-Oxohexanoyl-[acp] + CO2 + ACP in the cytosol. 3-oxo-hexanoyl-[acyl-carrier protein] synthase (EC 2.3.1.179, 2.3.1.180, 2.3.1.41), encoded by spn:SP_0422.
- D-3-Hydroxyhexanoyl-[acp] + NADP <=> NADPH + 3-Oxohexanoyl-[acp] in the cytosol. 3-Hydroxyhexanoyl-[Acyl-Carrier Protein] Reductase (EC 1.1.1.100, 2.3.1.85, 2.3.1.86), encoded by spx:SPG_0723 or spn:SP_0421 or dwd:DSCW_59060.
- Octanoyl-ACP + H2O <=> octanoate + ACP + H+ in the cytosol. Fatty-Acyl-Acp Hydrolase (N-C8:0) (EC 3.1.2.-, 3.1.2.14), encoded by spd:SPD_1239.
- Decanoyl-ACP + H2O <=> Decanoate + H+ + ACP in the cytosol. Fatty-Acyl-Acp Hydrolase (N-C10:0) (EC 3.1.2.-, 3.1.2.14), encoded by spd:SPD_1239.
- Dodecanoyl-ACP + H2O <=> ddca + H+ + ACP in the cytosol. 3.1.2.21-RXN (EC 3.1.2.14), encoded by spd:SPD_1239.
- Myristoyl-ACP + Malonyl-acyl-carrierprotein- <=> 3-oxohexadecanoyl-acp + CO2 + ACP in the cytosol. 3-oxoacyl-[acyl-carrier-protein] synthase (EC 2.3.1.179, 2.3.1.180, 2.3.1.41), encoded by spn:SP_0422.
- R-3-hydroxypalmitoyl-acyl-carrierprotein- + NADP + 2 H+ <=> NADPH + 3-oxohexadecanoyl-acp in the cytosol. (3R)-3-Hydroxypalmitoyl-[acyl-carrier-protein]:NADP+ oxidoreductase (EC 1.1.1.100, 2.3.1.85, 2.3.1.86), encoded by spx:SPG_0723 or spn:SP_0421 or dwd:DSCW_59060.
- Octanoyl-ACP + Malonyl-acyl-carrierprotein- <=> 3-oxodecanoyl-acp + CO2 + ACP in the cytosol. 3-oxo-decanoyl-[acyl-carrier protein] synthase (EC 2.3.1.179, 2.3.1.180, 2.3.1.41), encoded by spn:SP_0422.
- (R)-3-Hydroxydecanoyl-[acyl-carrier protein] + NADP <=> NADPH + H+ + 3-oxodecanoyl-acp in the cytosol. (3R)-3-Hydroxydecanoyl-[acyl-carrier-protein]:NADP+ oxidoreductase (EC 1.1.1.100, 2.3.1.85, 2.3.1.86), encoded by spx:SPG_0723 or spn:SP_0421 or dwd:DSCW_59060.
- Dodecanoyl-ACP + Malonyl-acyl-carrierprotein- <=> 3-oxotetradecanoyl-acp + CO2 + ACP in the cytosol. Beta-Ketoacyl-Acp Synthetase (EC 2.3.1.179, 2.3.1.180, 2.3.1.41), encoded by spn:SP_0422.
- HMA + NADP <=> NADPH + 3-oxotetradecanoyl-acp in the cytosol. 3-Oxo-Meristoyl-[Acyl-Carrier Protein] Reductase (EC 1.1.1.100, 2.3.1.85, 2.3.1.86), encoded by spx:SPG_0723 or spn:SP_0421 or dwd:DSCW_59060.
- Hexanoyl-ACP + H+ + Malonyl-acyl-carrierprotein- <=> 3-oxooctanoyl-acp + CO2 + ACP in the cytosol. 3-oxo-octanoyl-[acyl-carrier protein] synthase (EC 2.3.1.179, 2.3.1.180, 2.3.1.41), encoded by spn:SP_0422.
- (R)-3-Hydroxyoctanoyl-[acyl-carrier protein] + NADP <=> NADPH + H+ + 3-oxooctanoyl-acp in the cytosol. (3R)-3-Hydroxyoctanoyl-[acyl-carrier-protein]:NADP+ oxidoreductase (EC 1.1.1.100, 2.3.1.85, 2.3.1.86), encoded by spx:SPG_0723 or spn:SP_0421 or dwd:DSCW_59060.
- Acetyl-ACP + Malonyl-acyl-carrierprotein- <=> Acetoacetyl-ACP + CO2 + ACP in the cytosol. Acetoacetyl-[Acyl-Carrier Protein] Synthase (EC 2.3.1.179, 2.3.1.180, 2.3.1.41), encoded by spn:SP_0422.
- (R)-3-Hydroxybutanoyl-[acyl-carrier protein] + NADP <=> NADPH + Acetoacetyl-ACP in the cytosol. (3R)-3-Hydroxybutanoyl-[acyl-carrier protein]:NADP+ oxidoreductase (EC 1.1.1.100, 2.3.1.85, 2.3.1.86), encoded by spx:SPG_0723 or spn:SP_0421 or dwd:DSCW_59060.
- Decanoyl-ACP + Malonyl-acyl-carrierprotein- <=> 3-oxododecanoyl-acp + CO2 + ACP in the cytosol. 3-oxo-dodecanoyl-[acyl-carrier protein] synthase (EC 2.3.1.179, 2.3.1.180, 2.3.1.41), encoded by spn:SP_0422.
- D-3-Hydroxydodecanoyl-[acp] + NADP <=> NADPH + 3-oxododecanoyl-acp in the cytosol. 3-Oxo-Dodecanoyl-[Acyl-Carrier Protein] Reductase (EC 1.1.1.100, 2.3.1.85, 2.3.1.86), encoded by spx:SPG_0723 or spn:SP_0421 or dwd:DSCW_59060.
- hexadecanoyl-acp + H+ + Malonyl-acyl-carrierprotein- <=> 3-Oxostearoyl-[acp] + CO2 + ACP in the cytosol. 3-Oxoacyl-[Acyl-Carrier-Protein] Synthase Homolog (EC 2.3.1.-, 2.3.1.179, 2.3.1.41), encoded by spn:SP_0422.
- NAD + Butyryl-ACP <=> But-2-enoyl-[acyl-carrier protein] + NADH + 2 H+ in the cytosol. 2enoyl-acp reductase (c4:0) (EC 1.3.1.9, 2.3.1.86), encoded by spx:SPG_0385.
- (R)-3-Hydroxybutanoyl-[acyl-carrier protein] <=> H2O + But-2-enoyl-[acyl-carrier protein] in the cytosol. Crotonoyl-[Acyl-Carrier-Protein] Hydratase (EC 4.2.1.58), encoded by spd:SPD_0387.
- NAD + Myristoyl-ACP <=> (2E)-Tetradecenoyl-[acp] + NADH + 2 H+ in the cytosol. C-acyltransferase(decarboxylating, oxoacyl- and enoyl-reducing) (EC 1.3.1.9, 2.3.1.86), encoded by spx:SPG_0385.
- HMA <=> H2O + (2E)-Tetradecenoyl-[acp] in the cytosol. Fatty-Acid Synthase (EC 2.3.1.85, 2.3.1.86, 4.2.1.59), encoded by spd:SPD_0387.
- NAD + Dodecanoyl-ACP <=> (2E)-Dodecenoyl-[acp] + NADH + 2 H+ in the cytosol. Trans Dodec-2-Enoyl-[Acp] Reductase (EC 1.3.1.9, 2.3.1.86), encoded by spx:SPG_0385.
- D-3-Hydroxydodecanoyl-[acp] <=> H2O + (2E)-Dodecenoyl-[acp] in the cytosol. Fatty-Acid Synthase (EC 2.3.1.85, 2.3.1.86, 4.2.1.58), encoded by spd:SPD_0387.
- NAD + hexadecanoyl-acp <=> (2E)-Hexadecenoyl-[acp] + NADH + H+ in the cytosol. 2enoyl-acp reductase (c16:0) (EC 1.3.1.9, 2.3.1.86), encoded by spx:SPG_0385.
- 2 H+ + R-3-hydroxypalmitoyl-acyl-carrierprotein- <=> H2O + (2E)-Hexadecenoyl-[acp] in the cytosol. Fatty-Acid Synthase (EC 2.3.1.85, 2.3.1.86, 4.2.1.61), encoded by spd:SPD_0387.
- NAD + Octanoyl-ACP <=> (2E)-Octenoyl-[acp] + NADH + H+ in the cytosol. Trans Oct-2-Enoyl-[Acp] Reductase (EC 1.3.1.9, 2.3.1.86), encoded by spx:SPG_0385.
- (R)-3-Hydroxyoctanoyl-[acyl-carrier protein] <=> H2O + (2E)-Octenoyl-[acp] in the cytosol. Fatty-Acid Synthase (EC 2.3.1.85, 2.3.1.86, 4.2.1.58), encoded by spd:SPD_0387.
- NAD + Decanoyl-ACP <=> NADH + 2 H+ + (2E)-Decenoyl-[acp] in the cytosol. 2enoyl-acp reductase (c10:0) (EC 1.3.1.9, 2.3.1.86), encoded by spx:SPG_0385.
- (2E)-Decenoyl-[acp] <=> cis-3-Decenoyl-[acyl-carrier protein] in the cytosol. decenoyl-[acyl-carrier-protein] delta2-trans-delta3-cis-isomerase (EC 5.3.3.14), encoded by spn:SP_0415.
- (R)-3-Hydroxydecanoyl-[acyl-carrier protein] <=> H2O + H+ + (2E)-Decenoyl-[acp] in the cytosol. Fatty-Acid Synthase (EC 2.3.1.85, 2.3.1.86, 4.2.1.58), encoded by spd:SPD_0387.
- NAD + Hexanoyl-ACP <=> (2E)-Hexenoyl-[acp] + NADH + H+ in the cytosol. Trans Hex-2-Enoyl-[Acp]-Reductase (EC 1.3.1.9, 2.3.1.86), encoded by spx:SPG_0385.
- D-3-Hydroxyhexanoyl-[acp] <=> H2O + (2E)-Hexenoyl-[acp] in the cytosol. Fatty-Acid Synthase (EC 2.3.1.85, 2.3.1.86, 4.2.1.58), encoded by spd:SPD_0387.
- CoA + H+ + hexadecanoyl-acp => Palmitoyl-CoA + ACP in the cytosol. [Acyl-Carrier-Protein] Acetyltransferase, no gene assigned.